SRR9274990.asm1 (Gibbons-Lab/2021_microbiome_course_data): Glycine and Serine Metabolism
Organism: an organism or community that the file does not name
11 reactions and 13 genes.
The model file names no subsystems; reactions are grouped by the subsystem or pathway that their identifiers have in BiGG, VMH, KEGG or MetaCyc, so a group may be only a fragment of its pathway.

1. 4-hydroxy-L-threonine aldolase (4HTHRA)
   4-Hydroxy-L-threonine <=> Glycolaldehyde + Glycine  (cytosol)

2. Glycine hydroxymethyltransferase, reversible (GHMT2r), EC 2.1.2.1
   L-Serine + 5,6,7,8-Tetrahydrofolate <=> Glycine + H2O + 5,10-Methylenetetrahydrofolate  (cytosol)
   Genes: k141_28_139

3. (S)-alpha-hydroxyglutarate dehydrogenase (AHGDx), EC 1.1.1.272, 1.1.1.399
   (S)-2-Hydroxyglutarate + Nicotinamide adenine dinucleotide <=> 2-Oxoglutarate + H+ + Nicotinamide adenine dinucleotide - reduced  (cytosol)
   Genes: k141_3_22

4. Glycerate kinase (GLYCK2), EC 2.7.1.165, 2.7.1.31
   ATP + (R)-Glycerate => D-Glycerate 2-phosphate + ADP + H+  (cytosol)
   Genes: k141_30_46

5. Homoserine dehydrogenase  NADH   irreversible (HSDxi), EC 1.1.1.3
   L-Aspartate 4-semialdehyde + H+ + Nicotinamide adenine dinucleotide - reduced => L-Homoserine + Nicotinamide adenine dinucleotide  (cytosol)
   Genes: k141_8_19

6. Phosphoglycerate dehydrogenase (PGCD), EC 1.1.1.95
   3-Phospho-D-glycerate + Nicotinamide adenine dinucleotide => 3-Phosphohydroxypyruvate + H+ + Nicotinamide adenine dinucleotide - reduced  (cytosol)
   Genes: k141_21_2 or k141_3_22 or k141_41_59 or (k141_3_22 and k141_41_59)

7. Phosphoserine transaminase (PSERT), EC 2.6.1.52
   3-Phosphohydroxypyruvate + L-Glutamate => 2-Oxoglutarate + O-Phospho-L-serine  (cytosol)
   Genes: k141_11_46

8. Phosphoserine phosphatase (L-serine) (PSP_L), EC 3.1.3.3
   H2O + O-Phospho-L-serine => Phosphate + L-Serine  (cytosol)
   Genes: k141_42_28 or k141_46_41 or (k141_44_73 and k141_46_41)

9. L-serine deaminase (SERD_L), EC 4.3.1.15, 4.3.1.17, 4.3.1.19
   L-Serine => Ammonium + Pyruvate  (cytosol)
   Genes: k141_10_15 or k141_28_156

10. D-serine deaminase (SERD_D), EC 4.3.1.18
   D-Serine => Ammonium + Pyruvate  (cytosol)
   Genes: k141_28_156

11. L-threonine dehydrogenase (THRD), EC 1.1.1.103
   Nicotinamide adenine dinucleotide + L-Threonine => L-2-Amino-3-oxobutanoate + H+ + Nicotinamide adenine dinucleotide - reduced  (cytosol)
   Genes: k141_11_32

Genes: k141_3_22, k141_28_139, k141_30_46, k141_8_19, k141_21_2, k141_41_59, k141_11_46, k141_42_28, k141_46_41, k141_44_73, k141_28_156, k141_10_15, k141_11_32